One subsystem of Path2Models BMID000000140404, a genome-scale metabolic model of Rattus norvegicus: 1 reaction and 1 gene.
The model assigns no subsystems; reactions are grouped by the KEGG pathway of their KEGG reaction, so a group may be only a fragment of its pathway. Arrows are two-way because the pipeline did not curate directions.

1. L-Tryptophan decarboxy-lyase, EC 4.1.1.28
   H(+) + L-tryptophan zwitterion ⇌ CO(2) + tryptaminium  (intracellular)
   Genes: Ddc

Subsystem: Indole alkaloid biosynthesis